AGORA2 Mycobacterium avium subsp paratuberculosis MAP4: Bile acid metabolism
Organism: Mycobacterium avium subsp paratuberculosis MAP4
3 reactions and 10 genes.
Reactions are grouped by the subsystem they have in other AGORA2 strains.

- Glycodeoxycholic Acid + Water -> deoxycholic acid + Glycine + proton in the extracellular. Glycodeoxycholate hydrolysis by bile salt hydrolase (EC 3.5.1.24), encoded by WP_003874360.1 or MAP4_RS09035 or WP_019305753.1 or MAP4_RS17710 or MAP4_RS22270 or WP_003873367.1.
- 3alpha,7alpha,12alpha,24-Tetrahydroxy-5beta-cholestanoyl-CoA + Nicotinamide adenine dinucleotide <-> 3alpha,7alpha,12alpha-trihydroxy-24-oxo-5beta-cholestan-26-oyl-CoA(4-) + proton + Nicotinamide adenine dinucleotide - reduced in the cytoplasm. rxn03289, encoded by MAP4_RS20330 or MAP4_RS15275 or MAP4_RS10575 or WP_010948975.1.
- Water + Taurodeoxycholic acid -> deoxycholic acid + Taurine in the extracellular. Taurodeoxycholate hydrolysis by bile salt hydrolase (EC 3.5.1.24), encoded by MAP4_RS22270 or MAP4_RS17710 or WP_003873367.1 or WP_003874360.1 or MAP4_RS09035 or WP_019305753.1.

Genes: WP_003874360.1, MAP4_RS09035, WP_019305753.1, MAP4_RS17710, MAP4_RS22270, WP_003873367.1, MAP4_RS20330, MAP4_RS15275, MAP4_RS10575, WP_010948975.1